One subsystem of Path2Models BMID000000142086, a genome-scale metabolic model of Micavibrio aeruginosavorus EPB: 15 reactions and 11 genes.
The model assigns no subsystems; reactions are grouped by the KEGG pathway of their KEGG reaction, so a group may be only a fragment of its pathway. Arrows are two-way because the pipeline did not curate directions.

1. D-fructose-1,6-bisphosphate D-glyceraldehyde-3-phosphate-lyase (glycerone-phosphate-forming), EC 4.1.2.13
   D-fructofuranose 1,6-bisphosphate(4-) ⇌ D-glyceraldehyde 3-phosphate + glycerone phosphate  (intracellular)
   Genes: A11S_1117
   KEGG R01068, R01070

2. 2-deoxy-D-ribose-5-phosphate acetaldehyde-lyase (D-glyceraldehyde-3-phosphate-forming), EC 4.1.2.4
   D-glyceraldehyde 3-phosphate + acetaldehyde ⇌ 2-deoxy-D-ribofuranose 5-phosphate(2-)  (intracellular)
   Genes: A11S_1411
   KEGG R01066

3. R02750, EC 2.7.1.15
   H(+) + 2-deoxy-D-ribofuranose 5-phosphate(2-) + ADP ⇌ ATP + Deoxyribose  (intracellular)
   Genes: A11S_700
   KEGG R02750

4. Sedoheptulose-7-phosphate:D-glyceraldehyde-3-phosphate glycolaldehyde transferase, EC 2.2.1.1
   sedoheptulose 7-phosphate(2-) + D-glyceraldehyde 3-phosphate ⇌ D-xylulose 5-phosphate(2-) + D-ribose 5-phosphate  (intracellular)
   Genes: A11S_1125
   KEGG R01641

5. ATP:D-ribose-5-phosphate diphosphotransferase, EC 2.7.6.1
   H(+) + AMP + 5-phosphoribosyl diphosphate ⇌ ATP + D-ribose 5-phosphate  (intracellular)
   Genes: A11S_899
   KEGG R01049

6. ATP:D-ribose 5-phosphotransferase, EC 2.7.1.15
   H(+) + ADP + D-ribose 5-phosphate ⇌ ATP + beta-D-ribose  (intracellular)
   Genes: A11S_700
   KEGG R01051

7. D-ribose-5-phosphate aldose-ketose-isomerase, EC 5.3.1.20, 5.3.1.6
   D-ribulose 5-phosphate(2-) ⇌ D-ribose 5-phosphate  (intracellular)
   Genes: A11S_949
   KEGG R01056

8. D-Ribulose-5-phosphate 3-epimerase, EC 5.1.3.1
   D-xylulose 5-phosphate(2-) ⇌ D-ribulose 5-phosphate(2-)  (intracellular)
   Genes: A11S_320
   KEGG R01529

9. D-Fructose 6-phosphate:D-glyceraldehyde-3-phosphate glycolaldehyde transferase, EC 2.2.1.1
   D-xylulose 5-phosphate(2-) + D-erythrose 4-phosphate(2-) ⇌ D-glyceraldehyde 3-phosphate + beta-D-fructofuranose 6-phosphate(2-)  (intracellular)
   Genes: A11S_1125
   KEGG R01067, R01830

10. sedoheptulose-7-phosphate:D-glyceraldehyde-3-phosphate glyceronetransferase, EC 2.2.1.2
   D-erythrose 4-phosphate(2-) + beta-D-fructofuranose 6-phosphate(2-) ⇌ sedoheptulose 7-phosphate(2-) + D-glyceraldehyde 3-phosphate  (intracellular)
   Genes: A11S_584
   KEGG R01827, R08575

11. ATP:D-fructose-6-phosphate 1-phosphotransferase, EC 2.7.1.11
   H(+) + D-fructofuranose 1,6-bisphosphate(4-) + ADP ⇌ ATP + beta-D-fructofuranose 6-phosphate(2-)  (intracellular)
   Genes: A11S_932 or A11S_993
   KEGG R00756, R04779

12. D-Fructose-1,6-bisphosphate 1-phosphohydrolase, EC 3.1.3.11
   H2O + D-fructofuranose 1,6-bisphosphate(4-) ⇌ beta-D-fructofuranose 6-phosphate(2-) + phosphate  (intracellular)
   Genes: A11S_993 or A11S_932
   KEGG R00762, R04780

13. alpha-D-Glucose 6-phosphate ketol-isomerase, EC 5.3.1.9
   beta-D-fructofuranose 6-phosphate(2-) ⇌ alpha-D-glucose 6-phosphate(2-)  (intracellular)
   Genes: A11S_2018
   KEGG R02740

14. alpha-D-Glucose 6-phosphate ketol-isomerase, EC 5.1.3.15, 5.3.1.9
   alpha-D-glucose 6-phosphate(2-) ⇌ beta-D-glucose 6-phosphate(2-)  (intracellular)
   Genes: A11S_2018
   KEGG R02739

15. ADP:D-fructose-6-phosphate 1-phosphotransferase, EC 2.7.1.146
   H(+) + AMP + D-fructofuranose 1,6-bisphosphate(4-) ⇌ ADP + beta-D-fructofuranose 6-phosphate(2-)  (intracellular)
   Genes: A11S_932 or A11S_993
   KEGG R05805, R09084

Genes: A11S_1117, A11S_932, A11S_993, A11S_2018, A11S_700, A11S_1411, A11S_899, A11S_1125, A11S_949, A11S_320, A11S_584

Subsystem: Pentose phosphate pathway